One subsystem of AGORA2 Escherichia coli PCN033, a genome-scale metabolic model of Escherichia coli PCN033, version 2.01: 21 reactions and 26 genes.

1. Aminoacetone:Oxygen Oxidoreductase (Deaminating) (Flavin-Containing), EC 1.4.3.21, 1.4.3.4, 1.4.3.6
   ammonioacetone + H2O + O2 => Hydrogen peroxide + methylglyoxal + Ammonium  (cytosol)
   Genes: PPECC33_RS07600

2. aspartate kinase, irreversible
   L-aspartate + ATP => 4-Phospho-L-aspartate + ADP  (cytosol)
   Genes: 1001989.3.3922.peg or 1001989.3.4005.peg or 1001989.3.4389.peg

3. aspartate-semialdehyde dehydrogenase, EC 1.2.1.11
   L-Aspartate 4-semialdehyde + NADP+ + phosphate <=> 4-Phospho-L-aspartate + H+ + NADPH  (cytosol)
   Genes: 1001989.3.2197_2.peg or 1001989.3.3327_2.peg

4. choline dehydrogenase, EC 1.1.1.-, 1.1.1.1
   Choline + NAD+ => betaine aldehyde + H+ + NADH  (cytosol)
   Genes: PPECC33_RS01805

5. betaine-aldehyde dehydrogenase, EC 1.2.1.8
   betaine aldehyde + H2O + NAD+ => glycine betaine + 2 H+ + NADH  (cytosol)
   Genes: PPECC33_RS01810

6. betaine-aldehyde dehydrogenase, EC 1.2.1.8
   betaine aldehyde + H2O + NADP+ => glycine betaine + 2 H+ + NADPH  (cytosol)
   Genes: PPECC33_RS01810

7. homoserine dehydrogenase (NADH), EC 1.1.1.3
   L-homoserine + NAD+ <=> L-Aspartate 4-semialdehyde + H+ + NADH  (cytosol)
   Genes: 1001989.3.3922_1.peg or 1001989.3.4389_1.peg

8. homoserine dehydrogenase (NADPH), EC 1.1.1.3
   L-homoserine + NADP+ <=> L-Aspartate 4-semialdehyde + H+ + NADPH  (cytosol)
   Genes: 1001989.3.3922.peg or 1001989.3.4389.peg

9. homoserine kinase, EC 2.7.1.39
   ATP + L-homoserine => ADP + H+ + O-phosphonato-L-homoserine(2-)  (cytosol)
   Genes: 1001989.3.4390_6.peg

10. Threonine Synthase, EC 4.2.3.1
   H2O + O-phosphonato-L-homoserine(2-) => phosphate + L-threonine  (cytosol)
   Genes: 1001989.3.4391.peg

11. Threonine aldolase
   L-threonine => Acetaldehyde + Glycine  (cytosol)
   Genes: 1001989.3.759.peg

12. glycine-cleavage complex, EC 1.4.4.2
   Glycine + H+ + Lipoylprotein => S-Aminomethyldihydrolipoylprotein + CO2  (cytosol)
   Genes: PPECC33_RS15705

13. glycine cleavage complex, EC 2.1.2.10
   S-Aminomethyldihydrolipoylprotein + 5,6,7,8-Tetrahydrofolate => Dihydrolipolprotein + 5,10-Methylenetetrahydrofolate + Ammonium  (cytosol)
   Genes: PPECC33_RS15710 and PPECC33_RS15715

14. glycine-cleavage complex, EC 1.8.1.4
   Dihydrolipolprotein + NAD+ => H+ + Lipoylprotein + NADH  (cytosol)
   Genes: PPECC33_RS00620 or (PPECC33_RS15705 and PPECC33_RS15710) or unknown genes and PPECC33_RS15710)

15. Glycine Hydroxymethyltransferase, Reversible, EC 2.1.2.1
   L-serine + 5,6,7,8-Tetrahydrofolate <=> Glycine + H2O + 5,10-Methylenetetrahydrofolate  (cytosol)
   Genes: 1001989.3.2448.peg

16. glycine C-acetyltransferase, EC 2.3.1.29
   Acetyl-CoA + Glycine <=> L-2-amino-3-oxobutanoic acid + CoA  (cytosol)
   Genes: 1001989.3.2907_5.peg or 1001989.3.3547_4.peg

17. L-threonine dehydrogenase, EC 1.1.1.103
   NAD+ + L-threonine => L-2-amino-3-oxobutanoic acid + H+ + NADH  (cytosol)
   Genes: 1001989.3.3546.peg

18. L-Threonine Deaminase, EC 4.3.1.19
   L-threonine => 2-Oxobutanoate + Ammonium  (cytosol)
   Genes: 1001989.3.3045_2.peg or 1001989.3.3726_3.peg

19. Phosphoserine Transaminase, EC 2.6.1.52
   3-phosphonatooxypyruvate(3-) + L-glutamate => 2-Oxoglutarate + O-Phospho-L-serine  (cytosol)
   Genes: 1001989.3.809_2.peg

20. Phosphoserine Phosphatase (L-Serine), EC 3.1.3.3
   H2O + O-Phospho-L-serine => phosphate + L-serine  (cytosol)
   Genes: 1001989.3.4364_4.peg

21. d_Serine deaminase, EC 4.3.1.18
   D-serine => Ammonium + Pyruvate  (cytosol)
   Genes: PPECC33_RS12600

Subsystem: Glycine, serine, alanine, and threonine metabolism